Reactions with no subsystem in [Clostridium] sp. CAG:245 & CIM:MAG 941 (metagenomic species pangenome msp_0546) (part 2 of 2)
Subsystem of Gut microbiome atlas model msp_0546, a genome-scale metabolic model of [Clostridium] sp. CAG:245 & CIM:MAG 941 (metagenomic species pangenome msp_0546). It holds 365 reactions.

183. sirohydrochlorin ferrochelatase (rxn12221)
   Fe2+ + Sirohydrochlorin <=> 2 H+ + Siroheme  (cytosol)

184. tRNA-uridine uracilmutase (rxn06298), EC 5.4.99.12
   tRNA uridine => tRNA pseudouridine  (cytosol)

185. rxn06394, EC 3.2.1.18
   H2O + GM3 => Neu5Ac + LacCer  (cytosol)

186. UDP-alpha-D-glucose:glycogenin alpha-D-glucosyltransferase (rxn06453), EC 2.4.1.186
   UDP-glucose + Glycogenin <=> UDP + alpha-D-Glucosylglycogenin  (cytosol)

187. tRNA-guanine:queuine tRNA-ribosyltransferase (rxn06485), EC 2.4.2.29
   Base Q + tRNA guanine => H+ + Guanine + tRNA queuine  (cytosol)

188. (S)-2-haloacid halidohydrolase (rxn06500), EC 3.8.1.2, 3.8.1.10
   H2O + (S)-2-Haloacid <=> 2 H+ + Halide + (R)-2-Hydroxyacid  (cytosol)

189. Monocarboxylic acid amide amidohydrolase (rxn06522), EC 3.5.1.4
   H2O + Monocarboxylic acid amide => NH3 + Carboxylic acid  (cytosol)

190. UDPglucose:poly(glycerol-phosphate) alpha-D-glucosyltransferase (rxn06565), EC 2.4.1.52
   UDP-glucose + (Glycerophosphate)n <=> UDP + alpha-D-Glucosylpoly(glycerol phosphate)  (cytosol)

191. S-(2-Hydroxyacyl)glutathione hydrolase (rxn06584), EC 3.1.2.6
   H2O + S-(2-Hydroxyacyl)glutathione => GSH + 2-Hydroxy carboxylate  (cytosol)

192. arsenate reductase (rxn08171), EC 1.20.4.1
   2 GSH + 2 H+ + Arsenate <=> H2O + Oxidized glutathione + Arsenite  (cytosol)

193. Aminoacyl-tRNA aminoacylhydrolase (rxn06624), EC 3.1.1.29
   H2O + N-Substituted aminoacyl-tRNA => H+ + tRNA + N-Substituted amino acid  (cytosol)

194. 2'-Deoxyribonucleoside triphosphate:oxydized-thioredoxin (rxn06648), EC 1.17.4.2
   Ribonucleoside triphosphate + trdrd => H2O + 2'-Deoxyribonucleoside triphosphate + trdox  (cytosol)

195. UDP-N-acetyl-D-glucosamine:N-acetyl-D-glucosaminyl diphosphodolichol (rxn06709), EC 2.4.1.141
   UDP-N-acetylglucosamine + N-Acetyl-D-glucosaminyldiphosphodolichol <=> UDP + Chitobiosyldiphosphodolichol  (cytosol)

196. Biotin:apo-[acetyl-CoA:carbondioxide ligase (ADP-forming)] ligase (rxn06726), EC 6.3.4.15
   ATP + H+ + BIOT + Apo-[acetyl-CoA carboxylase] => PPi + AMP + Holo-[acetyl-CoA carboxylase]  (cytosol)

197. rxn06752, EC 3.2.1.18
   H2O + GM2 => Neu5Ac + GA2  (cytosol)

198. beta-D-Galactosyl-1,4-beta-D-glucosylceramide (rxn02495), EC 3.2.1.52
   H2O + GA2 => N-Acetyl-D-chondrosamine + LacCer  (cytosol)

199. rxn06760, EC 3.2.1.18
   H2O + GD1a => Neu5Ac + GM1  (cytosol)

200. Formate acetyltransferase-glycine (rxn06768), EC 1.97.1.4
   S-Adenosyl-L-methionine + Dihydroflavodoxin + [Formate C-acetyltransferase]-glycine <=> L-Methionine + 5'-Deoxyadenosine + Flavodoxin semiquinone + [Formate C-acetyltransferase]-glycin-2-yl radical  (cytosol)

201. Cyanoglycoside glucohydrolase (rxn06823), EC 3.2.1.21
   H2O + Cyanoglycoside => D-Glucose + Cyanohydrin  (cytosol)

202. Amylomaltase (maltohexaose) (rxn08129), EC 2.4.1.25
   Maltose + Maltohexaose <=> D-Glucose + Maltoheptaose  (cytosol)

203. Glucokinase (rxn09502), EC 2.7.1.2
   ATP + D-Glucose => ADP + beta-D-Glucose 6-phosphate  (cytosol)

204. beta-glucosidase (methyl-alpha-D-glucoside) (rxn09978), EC 3.2.1.21
   H2O + alpha-Methyl-D-glucoside <=> D-Glucose + Methanol  (cytosol)

205. beta-glucosidase (rxn09979), EC 3.2.1.21
   H2O + beta-Methylglucoside <=> D-Glucose + Methanol  (cytosol)

206. Protein-L-glutamate-O4-methyl-ester acylhydrolase (rxn06196), EC 3.1.1.61
   H2O + Protein glutamate methyl ester <=> H+ + Methanol + Protein glutamate  (cytosol)

207. S-Adenosyl-L-methionine:protein-L-glutamate O-methyltransferase (rxn06195), EC 2.1.1.80
   S-Adenosyl-L-methionine + Protein glutamate => S-Adenosyl-homocysteine + Protein glutamate methyl ester  (cytosol)

208. rxn06889, EC 1.1.1.1
   cis-3-Chloro-2-propene-1-ol => 2 H+ + cis-3-Chloroallyl aldehyde  (cytosol)

209. Formyl-L-methionyl peptide amidohydrolase (rxn06947), EC 3.5.1.88
   H2O + Formyl-L-methionyl peptide <=> Formate + H+ + Methionyl peptide  (cytosol)

210. rubredoxin:superoxide oxidoreductase (rxn06958), EC 1.15.1.2
   2 H+ + O2- + Reduced rubredoxin <=> H2O2 + Oxidized rubredoxin  (cytosol)

211. rxn07056, EC 3.5.1.1, 3.5.1.2, 3.5.1.3, 3.5.1.4, 3.5.1.5, 3.5.1.6, 3.5.1.12, 3.5.1.19, 3.5.1.20, 3.5.1.29, 3.5.1.30, 3.5.1.35, 3.5.1.38, 3.5.1.42, 3.5.1.43, 3.5.1.44
   H2O + Amide => NH3 + Carboxylic acid  (cytosol)

212. alpha-D-glucuronate:N-acetyl-beta-D-galactosaminyl-(1->4)-beta-D- (rxn07241), EC 2.4.1.226
   UDPglucuronate + N-Acetyl-beta-D-galactosaminyl-(1->4)-beta-D- glucuronosylproteoglycan <=> UDP + beta-D-Glucuronosyl-(1->3)-N-acetyl-beta-D-galactosaminyl-(1->4)- beta-D-glucuronosylproteoglycan  (cytosol)

213. protein N6-(octanoyl)lysine:sulfur sulfurtransferase (rxn07581), EC 2.8.1.8
   2 S-Adenosyl-L-methionine + 2 H2S + Protein N6-(octanoyl)lysine => 2 L-Methionine + 2 5'-Deoxyadenosine + Protein N6-(lipoyl)lysine  (cytosol)

214. rxn07846, EC 4.6.1.-
   2 GTP <=> 2 PPi + cdiGMP  (cytosol)

215. 3-oxoacyl-[acyl-carrier-protein] reductase (n-C12:1) (rxn07987), EC 1.1.1.100
   NADPH + H+ + 3-oxo-cis-dodec-5-enoyl-[acyl-carrier protein] => NADP + (R)-3-hydroxy-cis-dodec-5-enoyl-[acyl-carrier protein]  (cytosol)

216. 3-oxoacyl-[acyl-carrier-protein] reductase (n-C14:1) (rxn07989), EC 1.1.1.100
   NADPH + H+ + 3-oxo-cis-myristol-7-eoyl-[acyl-carrier protein] => NADP + (R)-3-hydroxy-cis-myristol-7-eoyl-[acyl-carrier protein]  (cytosol)

217. 3-oxoacyl-[acyl-carrier-protein] reductase (n-C16:1) (rxn07991), EC 1.1.1.100
   NADPH + H+ + 3-oxo-cis-palm-9-eoyl-[acyl-carrier protein] => NADP + (R)-3-hydroxy-cis-palm-9-eoyl-[acyl-carrier protein]  (cytosol)

218. 3-oxoacyl-[acyl-carrier-protein] reductase (n-C18:0) (rxn07992), EC 1.1.1.100
   NADPH + H+ + 3-Oxooctadecanoyl-[acyl-carrier protein] => NADP + R-3-Hydroxyoctadecanoyl-acyl-carrierprotein-  (cytosol)

219. 3-oxoacyl-[acyl-carrier-protein] reductase (n-C18:1) (rxn07993), EC 1.1.1.100
   NADPH + H+ + 3-oxo-cis-vacc-11-enoyl-[acyl-carrier protein] => NADP + (R)-3-hydroxy-cis-vacc-11-enoyl-[acyl-carrier protein]  (cytosol)

220. 3-oxoacyl-[acyl-carrier-protein] reductase (n-C4:0) (rxn07994), EC 1.1.1.100
   NADPH + H+ + Acetoacetyl-ACP => NADP + (R)-3-Hydroxyacyl-[acyl-carrier protein]  (cytosol)

221. diacylglycerol kinase (n-C12:0) (rxn08294), EC 2.7.1.107
   ATP + 1,2-Diacyl-sn-glycerol didodecanoyl => ADP + 1,2-didodecanoyl-sn-glycerol 3-phosphate  (cytosol)

222. diacylglycerol kinase (n-C14:0) (rxn08295), EC 2.7.1.107
   ATP + 1,2-Diacyl-sn-glycerol ditetradecanoyl => ADP + 1,2-ditetradecanoyl-sn-glycerol 3-phosphate  (cytosol)

223. diacylglycerol kinase (n-C14:1) (rxn08296), EC 2.7.1.107
   ATP + 1,2-Diacyl-sn-glycerol ditetradec-7-enoyl => ADP + 1,2-ditetradec-7-enoyl-sn-glycerol 3-phosphate  (cytosol)

224. diacylglycerol kinase (n-C16:0) (rxn08297), EC 2.7.1.107
   ATP + 1,2-Diacyl-sn-glycerol dihexadecanoyl => ADP + 1,2-dihexadecanoyl-sn-glycerol 3-phosphate  (cytosol)

225. diacylglycerol kinase (n-C16:1) (rxn08298), EC 2.7.1.107
   ATP + 1,2-Diacyl-sn-glycerol dihexadec-9-enoyl => ADP + 1,2-dihexadec-9-enoyl-sn-glycerol 3-phosphate  (cytosol)

226. diacylglycerol kinase (n-C18:0) (rxn08299), EC 2.7.1.107
   ATP + 1,2-Diacyl-sn-glycerol dioctadecanoyl => ADP + 1,2-dioctadecanoyl-sn-glycerol 3-phosphate  (cytosol)

227. diacylglycerol kinase (n-C18:1) (rxn08300), EC 2.7.1.107
   ATP + 1,2-Diacyl-sn-glycerol dioctadec-11-enoyl => ADP + 1,2-dioctadec-11-enoyl-sn-glycerol 3-phosphate  (cytosol)

228. enoyl-[acyl-carrier-protein] reductase (NADH) (n-C12:1) (rxn08386), EC 1.3.1.9
   NADH + H+ + trans-3-cis-5-dodecenoyl-[acyl-carrier protein] => NAD + cis-dodec-5-enoyl-[acyl-carrier protein]  (cytosol)

229. enoyl-[acyl-carrier-protein] reductase (NADPH) (n-C12:1) (rxn08387), EC 1.3.1.10
   NADPH + H+ + trans-3-cis-5-dodecenoyl-[acyl-carrier protein] => NADP + cis-dodec-5-enoyl-[acyl-carrier protein]  (cytosol)

230. enoyl-[acyl-carrier-protein] reductase (NADH) (n-C14:1) (rxn08390), EC 1.3.1.9
   NADH + H+ + trans-3-cis-7-myristoleoyl-[acyl-carrier protein] => NAD + Tetradecenoyl-ACP  (cytosol)

231. fatty-acyl-ACP hydrolase (rxn08435), EC 3.1.2.14
   H2O + Tetradecenoyl-ACP => H+ + ACP + tetradecenoate  (cytosol)

232. enoyl-[acyl-carrier-protein] reductase (NADPH) (n-C14:1) (rxn08391), EC 1.3.1.10
   NADPH + H+ + trans-3-cis-7-myristoleoyl-[acyl-carrier protein] => NADP + Tetradecenoyl-ACP  (cytosol)

233. enoyl-[acyl-carrier-protein] reductase (NADH) (n-C16:1) (rxn08394), EC 1.3.1.9
   NADH + H+ + trans-3-cis-9-palmitoleoyl-[acyl-carrier protein] => NAD + Hexadecenoyl-ACP  (cytosol)

234. fatty-acyl-ACP hydrolase (rxn08437), EC 3.1.2.14
   H2O + Hexadecenoyl-ACP => H+ + ACP + hexadecenoate  (cytosol)

235. enoyl-[acyl-carrier-protein] reductase (NADPH) (n-C16:1) (rxn08395), EC 1.3.1.10
   NADPH + H+ + trans-3-cis-9-palmitoleoyl-[acyl-carrier protein] => NADP + Hexadecenoyl-ACP  (cytosol)

236. enoyl-[acyl-carrier-protein] reductase (NADH) (n-C18:0) (rxn08396), EC 1.3.1.9
   NADH + H+ + trans-octadec-2-enoyl-[acyl-carrier protein] => NAD + Octadecanoyl-ACP  (cytosol)

237. enoyl-[acyl-carrier-protein] reductase (NADPH) (n-C18:0) (rxn08397), EC 1.3.1.10
   NADPH + H+ + trans-octadec-2-enoyl-[acyl-carrier protein] => NADP + Octadecanoyl-ACP  (cytosol)

238. enoyl-[acyl-carrier-protein] reductase (NADH) (n-C18:1) (rxn08398), EC 1.3.1.9
   NADH + H+ + trans-3-cis-11-vacceoyl-[acyl-carrier protein] => NAD + Octadecenoyl-ACP  (cytosol)

239. fatty-acyl-ACP hydrolase (rxn09455), EC 3.1.2.14
   H2O + Octadecenoyl-ACP => H+ + ACP + octadecenoate  (cytosol)

240. enoyl-[acyl-carrier-protein] reductase (NADPH) (n-C18:1) (rxn08399), EC 1.3.1.10
   NADPH + H+ + trans-3-cis-11-vacceoyl-[acyl-carrier protein] => NADP + Octadecenoyl-ACP  (cytosol)

241. fatty-acid-CoA ligase (decanoate transport via vectoral Co-A coupling) (rxn08448), EC 6.2.1.3
   ATP + CoA + H+ + Decanoate => PPi + AMP + Decanoyl-CoA  (cytosol)

242. fatty-acid-CoA ligase (hexanoate transport via vectoral Co-A coupling) (rxn08456), EC 6.2.1.3
   ATP + CoA + H+ + Hexanoate => PPi + AMP + Hexanoyl-CoA  (cytosol)

243. fatty-acid-CoA ligase (octanoate transport via vectoral Co-A coupling) (rxn08457), EC 6.2.1.3
   ATP + CoA + H+ + octanoate => PPi + AMP + Octanoyl-CoA  (cytosol)

244. Glycerophosphodiester phosphodiesterase (Glycerophosphoserine) (rxn08668), EC 3.1.4.46
   H2O + Glycerophosphoserine => L-Serine + Glycerol-3-phosphate  (cytosol)

245. heptosyltransferase IV (LPS core synthesis) (rxn08713), EC 2.4.1.56
   ADP-L-glycero-D-manno-heptose + glucosyl-glucosyl-galactosyl-glucosyl-inner core oligosaccharide lipid A <=> ADP + core oligosaccharide lipid A  (cytosol)

246. Lysophospholipase L1 (2-acylglycerophosphoethanolamine, n-C12:0) (periplasm) (rxn08803), EC 3.1.1.5
   H2O + 1-Acyl-sn-glycero-3-phosphoethanolamine dodecanoyl => H+ + Glycerophosphoethanolamine + ddca  (cytosol)

247. Lysophospholipase L1 (2-acylglycerophosphoethanolamine, n-C14:0) (periplasm) (rxn08804), EC 3.1.1.5
   H2O + 1-Acyl-sn-glycero-3-phosphoethanolamine tetradecanoyl => H+ + Glycerophosphoethanolamine + Myristic acid  (cytosol)

248. Lysophospholipase L1 (2-acylglycerophosphoethanolamine, n-C14:1) (periplasm) (rxn08805), EC 3.1.1.5
   H2O + 1-Acyl-sn-glycero-3-phosphoethanolamine tetradec-7-enoyl => H+ + Glycerophosphoethanolamine + tetradecenoate  (cytosol)

249. Lysophospholipase L1 (2-acylglycerophosphoethanolamine, n-C16:0) (periplasm) (rxn08806), EC 3.1.1.5
   H2O + 1-Acyl-sn-glycero-3-phosphoethanolamine hexadecanoyl => H+ + Palmitate + Glycerophosphoethanolamine  (cytosol)

250. Lysophospholipase L1 (2-acylglycerophosphoethanolamine, n-C16:1) (periplasm) (rxn08807), EC 3.1.1.5
   H2O + 1-Acyl-sn-glycero-3-phosphoethanolamine hexadec-9-enoyl => H+ + Glycerophosphoethanolamine + hexadecenoate  (cytosol)

251. Lysophospholipase L1 (2-acylglycerophosphoethanolamine, n-C18:0) (periplasm) (rxn08808), EC 3.1.1.5
   H2O + H+ + L-2-Lysophosphatidylethanolamine => Glycerophosphoethanolamine + ocdca  (cytosol)

252. Lysophospholipase L1 (2-acylglycerophosphoethanolamine, n-C18:1) (periplasm) (rxn08809), EC 3.1.1.5
   H2O + L-2-Lysophosphatidylethanolamine => H+ + Glycerophosphoethanolamine + octadecenoate  (cytosol)

253. Lysophospholipase L1 (2-acylglycerophosphoglycerol, n-C12:0) (periplasm) (rxn08810), EC 3.1.1.5
   H2O + 1-Acyl-sn-glycero-3-phosphoglycerol dodecanoyl => H+ + ddca + Glycerophosphoglycerol  (cytosol)

254. Glycerophosphodiester phosphodiesterase (Glycerophosphoglycerol) (rxn08669), EC 3.1.4.46
   H2O + Glycerophosphoglycerol => Glycerol-3-phosphate + Glycerol  (cytosol)

255. Lysophospholipase L1 (2-acylglycerophosphoglycerol, n-C14:0) (periplasm) (rxn08811), EC 3.1.1.5
   H2O + 1-Acyl-sn-glycero-3-phosphoglycerol tetradecanoyl => H+ + Glycerophosphoglycerol + Myristic acid  (cytosol)

256. Lysophospholipase L1 (2-acylglycerophosphoglycerol, n-C14:1) (periplasm) (rxn08812), EC 3.1.1.5
   H2O + 1-Acyl-sn-glycero-3-phosphoglycerol tetradec-7-enoyl => H+ + Glycerophosphoglycerol + tetradecenoate  (cytosol)

257. Lysophospholipase L1 (2-acylglycerophosphoglycerol, n-C16:0) (periplasm) (rxn08813), EC 3.1.1.5
   H2O + 1-Acyl-sn-glycero-3-phosphoglycerol hexadecanoyl => H+ + Palmitate + Glycerophosphoglycerol  (cytosol)

258. Lysophospholipase L1 (2-acylglycerophosphoglycerol, n-C16:1) (periplasm) (rxn08814), EC 3.1.1.5
   H2O + 1-Acyl-sn-glycero-3-phosphoglycerol hexadec-9-enoyl => H+ + Glycerophosphoglycerol + hexadecenoate  (cytosol)

259. Lysophospholipase L1 (2-acylglycerophosphoglycerol, n-C18:0) (periplasm) (rxn08815), EC 3.1.1.5
   H2O + 1-Acyl-sn-glycero-3-phosphoglycerol octadecanoyl => H+ + ocdca + Glycerophosphoglycerol  (cytosol)

260. Lysophospholipase L1 (2-acylglycerophosphoglycerol, n-C18:1) (periplasm) (rxn08816), EC 3.1.1.5
   H2O + 1-Acyl-sn-glycero-3-phosphoglycerol octadec-11-enoyl => H+ + Glycerophosphoglycerol + octadecenoate  (cytosol)

261. Lysophospholipase L2 (2-acylglycerophosphotidate, n-C12:0) (rxn08817), EC 3.1.1.5
   H2O + 2-dodecanoyl-sn-glycerol 3-phosphate => H+ + Glycerol-3-phosphate + ddca  (cytosol)

262. Lysophospholipase L2 (2-acylglycerophosphotidate, n-C14:0) (rxn08818), EC 3.1.1.5
   H2O + 2-tetradecanoyl-sn-glycerol 3-phosphate => H+ + Glycerol-3-phosphate + Myristic acid  (cytosol)

263. Lysophospholipase L2 (2-acylglycerophosphotidate, n-C14:1) (rxn08819), EC 3.1.1.5
   H2O + 2-tetradec-7-enoyl-sn-glycerol 3-phosphate => H+ + Glycerol-3-phosphate + tetradecenoate  (cytosol)

264. Lysophospholipase L2 (2-acylglycerophosphotidate, n-C16:0) (rxn08820), EC 3.1.1.5
   H2O + 2-hexadecanoyl-sn-glycerol 3-phosphate => H+ + Glycerol-3-phosphate + Palmitate  (cytosol)

265. Lysophospholipase L2 (2-acylglycerophosphotidate, n-C16:1) (rxn08821), EC 3.1.1.5
   H2O + 2-hexadec-9-enoyl-sn-glycerol 3-phosphate => H+ + Glycerol-3-phosphate + hexadecenoate  (cytosol)

266. Lysophospholipase L2 (2-acylglycerophosphotidate, n-C18:0) (rxn08822), EC 3.1.1.5
   H2O + 2-octadecanoyl-sn-glycerol 3-phosphate => H+ + Glycerol-3-phosphate + ocdca  (cytosol)

267. Lysophospholipase L2 (2-acylglycerophosphotidate, n-C18:1) (rxn08823), EC 3.1.1.5
   H2O + 2-octadec-11-enoyl-sn-glycerol 3-phosphate => H+ + Glycerol-3-phosphate + octadecenoate  (cytosol)

268. Lysophospholipase L2 (2-acylglycerophosphoethanolamine, n-C12:0) (rxn08838), EC 3.1.1.5
   H2O + 2-Acyl-sn-glycero-3-phosphoethanolamine dodecanoyl => H+ + Glycerophosphoethanolamine + ddca  (cytosol)

269. Lysophospholipase L2 (2-acylglycerophosphoethanolamine, n-C14:0) (rxn08839), EC 3.1.1.5
   H2O + 2-Acyl-sn-glycero-3-phosphoethanolamine tetradecanoyl => H+ + Glycerophosphoethanolamine + Myristic acid  (cytosol)

270. Lysophospholipase L2 (2-acylglycerophosphoethanolamine, n-C14:1) (rxn08840), EC 3.1.1.5
   H2O + 2-Acyl-sn-glycero-3-phosphoethanolamine tetradec-7-enoyl => H+ + Glycerophosphoethanolamine + tetradecenoate  (cytosol)

271. Lysophospholipase L2 (2-acylglycerophosphoethanolamine, n-C16:0) (rxn08841), EC 3.1.1.5
   H2O + 2-Acyl-sn-glycero-3-phosphoethanolamine (n-C16:0) => H+ + Palmitate + Glycerophosphoethanolamine  (cytosol)

272. Lysophospholipase L2 (2-acylglycerophosphoethanolamine, n-C16:1) (rxn08842), EC 3.1.1.5
   H2O + 2-Acyl-sn-glycero-3-phosphoethanolamine hexadec-9-enoyl => H+ + Glycerophosphoethanolamine + hexadecenoate  (cytosol)

273. Lysophospholipase L2 (2-acylglycerophosphoethanolamine, n-C18:0) (rxn08843), EC 3.1.1.5
   H2O + 2-Acyl-sn-glycero-3-phosphoethanolamine (n-C18:0) => H+ + Glycerophosphoethanolamine + ocdca  (cytosol)

274. Lysophospholipase L2 (2-acylglycerophosphoethanolamine, n-C18:1) (rxn08844), EC 3.1.1.5
   H2O + 2-Acyl-sn-glycero-3-phosphoethanolamine octadec-11-enoyl => H+ + Glycerophosphoethanolamine + octadecenoate  (cytosol)

275. Lysophospholipase L2 (2-acylglycerophosphoglycerol, n-C12:0) (rxn08845), EC 3.1.1.5
   H2O + 2-Acyl-sn-glycero-3-phosphoglycerol dodecanoyl => H+ + ddca + Glycerophosphoglycerol  (cytosol)

276. Lysophospholipase L2 (2-acylglycerophosphoglycerol, n-C14:0) (rxn08846), EC 3.1.1.5
   H2O + 2-Acyl-sn-glycero-3-phosphoglycerol tetradecanoyl => H+ + Glycerophosphoglycerol + Myristic acid  (cytosol)

277. Lysophospholipase L2 (2-acylglycerophosphoglycerol, n-C14:1) (rxn08847), EC 3.1.1.5
   H2O + 2-Acyl-sn-glycero-3-phosphoglycerol tetradec-7-enoyl => H+ + Glycerophosphoglycerol + tetradecenoate  (cytosol)

278. Lysophospholipase L2 (2-acylglycerophosphoglycerol, n-C16:0) (rxn08848), EC 3.1.1.5
   H2O + 2-Acyl-sn-glycero-3-phosphoglycerol hexadecanoyl => H+ + Palmitate + Glycerophosphoglycerol  (cytosol)

279. Lysophospholipase L2 (2-acylglycerophosphoglycerol, n-C16:1) (rxn08849), EC 3.1.1.5
   H2O + 2-Acyl-sn-glycero-3-phosphoglycerol hexadec-9-enoyl => H+ + Glycerophosphoglycerol + hexadecenoate  (cytosol)

280. Lysophospholipase L2 (2-acylglycerophosphoglycerol, n-C18:0) (rxn08850), EC 3.1.1.5
   H2O + 2-Acyl-sn-glycero-3-phosphoglycerol octadecanoyl => H+ + ocdca + Glycerophosphoglycerol  (cytosol)

281. Lysophospholipase L2 (2-acylglycerophosphoglycerol, n-C18:1) (rxn08851), EC 3.1.1.5
   H2O + 2-Acyl-sn-glycero-3-phosphoglycerol octadec-11-enoyl => H+ + Glycerophosphoglycerol + octadecenoate  (cytosol)

282. Lysyl-tRNA synthetase (rxn08857), EC 6.1.1.6
   ATP + L-Lysine + H+ + tRNA(Lys) => PPi + AMP + L-Lysine-tRNA (Lys)  (cytosol)

283. murein L,D-carboxypeptidase (murein5px4p) (periplasm) (rxn08926), EC 3.4.17.13
   H2O + two disacharide linked murein units, pentapeptide crosslinked tetrapeptide (A2pm->D-ala) (middle of chain) <=> Ala-Ala + two disacharide linked murein units, tripeptide crosslinked tetrapeptide (A2pm->D-ala) (middle of chain)  (cytosol)

284. murein L,D-carboxypeptidase (murein5p5p) (periplasm) (rxn08928), EC 3.4.17.13
   H2O + two linked disacharide pentapeptide murein units (uncrosslinked, middle of chain) <=> Ala-Ala + two linked disacharide pentapeptide and tripeptide murein units (uncrosslinked, middle of chain)  (cytosol)

285. murein L,D-carboxypeptidase (murein5px3p) (periplasm) (rxn08930), EC 3.4.17.13
   H2O + two disacharide linked murein units, pentapeptide corsslinked tripeptide (A2pm->A2pm) (middle of chain) <=> Ala-Ala + two disacharide linked murein units, tripeptide crosslinked tripeptide (A2pm->A2pm) (middle of chain)  (cytosol)

286. 5'-nucleotidase (dIMP) (rxn09010), EC 3.1.3.5
   H2O + dIMP => Phosphate + H+ + Deoxyinosine  (cytosol)

287. Nucleoside triphosphate tripolyhydrolase (rxn09016), EC 3.1.5.1
   H2O + GTP => H+ + Guanosine + Triphosphate  (cytosol)

288. phosphoadenylyl-sulfate reductase (glutaredoxin) (rxn09069), EC 1.8.4.8
   3-phosphoadenylylsulfate + glutaredoxin (reduced) => Adenosine 3-5-bisphosphate + Sulfite + glutaredoxin (oxidized)  (cytosol)

289. Adenosine 3',5'-bisphosphate 3'(2')-phosphohydrolase (rxn00137), EC 3.1.3.7
   H2O + Adenosine 3-5-bisphosphate => Phosphate + AMP + H+  (cytosol)

290. polyphosphate kinase (rxn09176), EC 2.7.4.1
   ATP + Phosphate + H+ <=> ADP + PPi  (cytosol)

291. UDP-N-acetyl-D-glucosamine pyrophosphohydrolase (periplasm) (rxn09341), EC 3.6.1.45
   H2O + UDP-N-acetylglucosamine => UMP + N-Acetyl-D-glucosamine1-phosphate  (cytosol)

292. UDPgalactose pyrophosphohydrolase (rxn09348), EC 3.6.1.45
   H2O + UDP-galactose => UMP + D-Galactose 1-phosphate  (cytosol)

293. UDP-D-glucuronate pyrophosphohydrolase (periplasm) (rxn09355), EC 3.6.1.45
   H2O + UDPglucuronate => UMP + D-Glucuronate 1-phosphate  (cytosol)

294. L-sorbitol dehydrogenase (L-sorbose-producing) (rxn09395), EC 1.1.1.14
   NADH + H+ + L-Sorbose => NAD + D-Gulitol  (cytosol)

295. 1,4-alpha-glucan branching enzyme (rxn09399), EC 2.4.1.18
   Amylose <=> Glycogen  (cytosol)

296. cpd00155 phosphorylase (rxn05740), EC 2.4.1.1
   Phosphate + H+ + Glycogen <=> Glucose-1-phosphate + glycogen(n-1)  (cytosol)

297. glycogen phosphorylase (rxn10363), EC 2.4.1.1
   Phosphate + H+ + branching glycogen <=> Glucose-1-phosphate + glycogen(n-1)branch  (cytosol)

298. glycogen synthase (ADPGlc) (rxn08615), EC 2.4.1.21
   ADPglucose + glycogen(n-1) <=> ADP + Glycogen  (cytosol)

299. 1,4-alpha-glucan branching enzyme (glycogen -> bglycogen) (rxn08605), EC 2.4.1.18
   Glycogen <=> branching glycogen  (cytosol)

300. glycogen synthase (UDPGlc) (rxn09398), EC 2.4.1.11
   UDP-glucose + glycogen(n-1) <=> UDP + Glycogen  (cytosol)

301. fatty-acid--CoA ligase (n-C26:0), peroxisomal (rxn09445), EC 6.2.1.3
   ATP + CoA + H+ + hexacosanoate => PPi + AMP + Hexacosanoyl-CoA  (cytosol)

302. fatty-acid--CoA ligase (n-C24:0), peroxisomal (rxn09446), EC 6.2.1.3
   ATP + CoA + H+ + tetracosanoate => PPi + AMP + Lignoceroyl-CoA  (cytosol)

303. fatty-acyl-ACP hydrolase (rxn09454), EC 3.1.2.14
   H2O + Octadecynoyl-ACP => H+ + ACP + octadecynoate  (cytosol)

304. fatty-acid--CoA ligase (octadecynoate) (rxn09447), EC 6.2.1.3
   ATP + CoA + H+ + octadecynoate => PPi + AMP + Octadecynoyl-CoA  (cytosol)

305. NADH dehydrogenase, mitochondrial (rxn09523), EC 1.6.99.3
   NADH + H+ + Ubiquinone-6 => NAD + Ubiquinol-6  (cytosol)

306. 4-amino-5-hydroxymethyl-2-methylpyrimidine synthetase (rxn09633)
   AIR => Phosphate + Glycolaldehyde + Toxopyrimidine  (cytosol)

307. cytosine 5-methyltransferase (rxn09888), EC 2.1.1.37
   S-Adenosyl-L-methionine + Cytosine => S-Adenosyl-homocysteine + H+ + 5-Methylcytosine  (cytosol)

308. alpha-amylase (rxn09952), EC 3.2.1.1
   Starch <=> Dextrin  (cytosol)

309. alpha-N-arabinofuranosidase (rxn09988), EC 3.2.1.55
   2 H2O + Arabinan <=> 3 L-Arabinose  (cytosol)

310. fatty-acid--CoA ligase (Iso-C16:1) (rxn10019), EC 6.2.1.3
   ATP + CoA + Fatty acid (Iso-C16:1) => PPi + AMP + Iso-C16:1 CoA  (cytosol)

311. fatty-acid--CoA ligase (anteiso-C17:1) (rxn10020), EC 6.2.1.3
   ATP + CoA + Fatty acid (Anteiso-C17:1) => PPi + AMP + Anteiso-C17:1 CoA  (cytosol)

312. fatty-acid--CoA ligase (Iso-C17:1) (rxn10021), EC 6.2.1.3
   ATP + CoA + Fatty acid (Iso-C17:1) => PPi + AMP + Iso-C17:1 CoA  (cytosol)

313. dCMP deaminase (CMP) (rxn10054), EC 3.5.4.12
   H2O + CMP + H+ => NH3 + UMP  (cytosol)

314. NAD kinase (dTTP) (rxn10060), EC 2.7.1.23
   NAD + TTP => NADP + dTDP  (cytosol)

315. CDP-glycerol:poly(glycerophosphate) glycerophosphotransferase (rxn10192), EC 2.7.8.12
   45 CDPglycerol + N-Acetyl-beta-D-mannosaminyl-1,4-N-acetyl-D- glucosaminyldiphosphoundecaprenol => 45 CMP + Prenol-45n teichoic acid  (cytosol)

316. Poly(glycerol-phosphate) alpha-glucosyltransferase (rxn10193), EC 2.4.1.52
   45 UDP-glucose + Prenol-45n teichoic acid => 45 UDP + Prenol-45n teichoic acid-glucose substituted  (cytosol)

317. Teichoic acid (unsubstituted) export (rxn10194), EC 3.6.3.40
   Prenol-45n teichoic acid + Peptidoglycan polymer (n-1 subunits) => Undecaprenylphosphate + glycerol teichoic acid (n=45), linked, unsubstituted  (cytosol)

318. isoheptadecanoyl-Diacylglycerol kinase (rxn10253), EC 2.7.1.107
   ATP + 1,2-Diisoheptadecanoyl-sn-glycerol => ADP + 1,2-diisoheptadecanoyl-sn-glycerol 3-phosphate  (cytosol)

319. anteisoheptadecanoyl-Diacylglycerol kinase (rxn10254), EC 2.7.1.107
   ATP + 1,2-Dianteisoheptadecanoyl-sn-glycerol => ADP + 1,2-dianteisoheptadecanoyl-sn-glycerol 3-phosphate  (cytosol)

320. isotetradecanoyl-Diacylglycerol kinase (rxn10255), EC 2.7.1.107
   ATP + 1,2-Diisotetradecanoyl-sn-glycerol => ADP + 1,2-diisotetradecanoyl-sn-glycerol 3-phosphate  (cytosol)

321. isopentadecanoyl-Diacylglycerol kinase (rxn10256), EC 2.7.1.107
   ATP + 1,2-Diisopentadecanoyl-sn-glycerol => ADP + 1,2-diisopentadecanoyl-sn-glycerol 3-phosphate  (cytosol)

322. anteisopentadecanoyl-Diacylglycerol kinase (rxn10257), EC 2.7.1.107
   ATP + 1,2-Dianteisopentadecanoyl-sn-glycerol => ADP + 1,2-dianteisopentadecanoyl-sn-glycerol 3-phosphate  (cytosol)

323. isohexadecanoyl-Diacylglycerol kinase (rxn10258), EC 2.7.1.107
   ATP + 1,2-Diisohexadecanoyl-sn-glycerol => ADP + 1,2-diisohexadecanoyl-sn-glycerol 3-phosphate  (cytosol)

324. palmitoyl-lipoteichoic acid synthesis (n=24), linked, unsubstituted (rxn10289), EC 2.7.8.12
   24 CDPglycerol + Diglucosyl-1,2 dipalmitoylglycerol => 24 CMP + Palmitoyllipoteichoic acid (n=24), linked, unsubstituted  (cytosol)

325. palmitoyl-lipoteichoic acid synthesis (n=24), linked, glucose substituted (rxn10298), EC 2.4.1.52
   24 UDP-glucose + Palmitoyllipoteichoic acid (n=24), linked, unsubstituted => 24 UDP + Palmitoyllipoteichoic acid (n=24), linked, glucose substituted  (cytosol)

326. myristoyl-lipoteichoic acid synthesis (n=24), linked, unsubstituted (rxn10290), EC 2.7.8.12
   24 CDPglycerol + Diglucosyl-1,2 dimyristoylglycerol => 24 CMP + Myristoyllipoteichoic acid (n=24), linked, unsubstituted  (cytosol)

327. myristoyl-lipoteichoic acid synthesis (n=24), linked, glucose substituted (rxn10299), EC 2.4.1.52
   24 UDP-glucose + Myristoyllipoteichoic acid (n=24), linked, unsubstituted => 24 UDP + Myristoyllipoteichoic acid (n=24), linked, glucose substituted  (cytosol)

328. stearoyl-lipoteichoic acid synthesis (n=24), linked, unsubstituted (rxn10291), EC 2.7.8.12
   24 CDPglycerol + Diglucosyl-1,2 distearoylglycerol => 24 CMP + Stearoyllipoteichoic acid (n=24), linked, unsubstituted  (cytosol)

329. stearoyl-lipoteichoic acid synthesis (n=24), linked, glucose substituted (rxn10300), EC 2.4.1.52
   24 UDP-glucose + Stearoyllipoteichoic acid (n=24), linked, unsubstituted => 24 UDP + Stearoyllipoteichoic acid (n=24), linked, glucose substituted  (cytosol)

330. isoheptadecanoyl-lipoteichoic acid synthesis (n=24), linked, unsubstituted (rxn10292), EC 2.7.8.12
   24 CDPglycerol + Diglucosyl-1,2 diisoheptadecanoylglycerol => 24 CMP + Isoheptadecanoyllipoteichoic acid (n=24), linked, unsubstituted  (cytosol)

331. isoheptadecanoyl-lipoteichoic acid synthesis (n=24), linked, glucose substituted (rxn10301), EC 2.4.1.52
   24 UDP-glucose + Isoheptadecanoyllipoteichoic acid (n=24), linked, unsubstituted => 24 UDP + Isoheptadecanoyllipoteichoic acid (n=24), linked, glucose substituted  (cytosol)

332. anteisoheptadecanoyl-lipoteichoic acid synthesis (n=24), linked, unsubstituted (rxn10293), EC 2.7.8.12
   24 CDPglycerol + Diglucosyl-1,2 dianteisoheptadecanoylglycerol => 24 CMP + Anteisoheptadecanoyllipoteichoic acid (n=24), linked, unsubstituted  (cytosol)

333. anteisoheptadecanoyl-lipoteichoic acid synthesis (n=24), linked, glucose substituted (rxn10302), EC 2.4.1.52
   24 UDP-glucose + Anteisoheptadecanoyllipoteichoic acid (n=24), linked, unsubstituted => 24 UDP + Anteisoheptadecanoyllipoteichoic acid (n=24), linked, glucose substituted  (cytosol)

334. isotetradecanoyl-lipoteichoic acid synthesis (n=24), linked, unsubstituted (rxn10294), EC 2.7.8.12
   24 CDPglycerol + Diglucosyl-1,2 diisotetradecanoylglycerol => 24 CMP + Isotetradecanoyllipoteichoic acid (n=24), linked, unsubstituted  (cytosol)

335. isotetradecanoyl-lipoteichoic acid synthesis (n=24), linked, glucose substituted (rxn10303), EC 2.4.1.52
   24 UDP-glucose + Isotetradecanoyllipoteichoic acid (n=24), linked, unsubstituted => 24 UDP + Isotetradecanoyllipoteichoic acid (n=24), linked, glucose substituted  (cytosol)

336. isopentadecanoyl-lipoteichoic acid synthesis (n=24), linked, unsubstituted (rxn10295), EC 2.7.8.12
   24 CDPglycerol + Diglucosyl-1,2 diisopentadecanoylglycerol => 24 CMP + Isopentadecanoyllipoteichoic acid (n=24), linked, unsubstituted  (cytosol)

337. isopentadecanoyl-lipoteichoic acid synthesis (n=24), linked, glucose substituted (rxn10304), EC 2.4.1.52
   24 UDP-glucose + Isopentadecanoyllipoteichoic acid (n=24), linked, unsubstituted => 24 UDP + Isopentadecanoyllipoteichoic acid (n=24), linked, glucose substituted  (cytosol)

338. anteisopentadecanoyl-lipoteichoic acid synthesis (n=24), linked, unsubstituted (rxn10296), EC 2.7.8.12
   24 CDPglycerol + Diglucosyl-1,2 dianteisopentadecanoylglycerol => 24 CMP + Anteisopentadecanoyllipoteichoic acid (n=24), linked, unsubstituted  (cytosol)

339. anteisopentadecanoyl-lipoteichoic acid synthesis (n=24), linked, glucose substituted (rxn10305), EC 2.4.1.52
   24 UDP-glucose + Anteisopentadecanoyllipoteichoic acid (n=24), linked, unsubstituted => 24 UDP + Anteisopentadecanoyllipoteichoic acid (n=24), linked, glucose substituted  (cytosol)

340. isohexadecanoyl-lipoteichoic acid synthesis (n=24), linked, unsubstituted (rxn10297), EC 2.7.8.12
   24 CDPglycerol + Diglucosyl-1,2 diisohexadecanoylglycerol => 24 CMP + Isohexadecanoyllipoteichoic acid (n=24), linked, unsubstituted  (cytosol)

341. isohexadecanoyl-lipoteichoic acid synthesis (n=24), linked, glucose substituted (rxn10306), EC 2.4.1.52
   24 UDP-glucose + Isohexadecanoyllipoteichoic acid (n=24), linked, unsubstituted => 24 UDP + Isohexadecanoyllipoteichoic acid (n=24), linked, glucose substituted  (cytosol)

342. fatty-acid--CoA ligase (Iso-C14:0) (rxn10404), EC 6.2.1.3
   ATP + CoA + H+ + fa1 => PPi + AMP + Iso-C14:0 CoA  (cytosol)

343. fatty-acid--CoA ligase (anteiso-C15:0) (rxn10405), EC 6.2.1.3
   ATP + CoA + H+ + fa4 => PPi + AMP + Anteiso-C15:0 CoA  (cytosol)

344. fatty-acid--CoA ligase (Iso-C15:0) (rxn10406), EC 6.2.1.3
   ATP + CoA + H+ + fa3 => PPi + AMP + Iso-C15:0 CoA  (cytosol)

345. fatty-acid--CoA ligase (Iso-C16:0) (rxn10407), EC 6.2.1.3
   ATP + CoA + H+ + fa6 => PPi + AMP + Iso-C16:0 CoA  (cytosol)

346. fatty-acid--CoA ligase (anteiso-C17:0) (rxn10408), EC 6.2.1.3
   ATP + CoA + H+ + fa12 => PPi + AMP + Anteiso-C17:0 CoA  (cytosol)

347. fatty-acid--CoA ligase (Iso-C17:0) (rxn10409), EC 6.2.1.3
   ATP + CoA + H+ + fa11 => PPi + AMP + Iso-C17:0 CoA  (cytosol)

348. S-Adenosyl-L-methionine:tRNA (guanine-N1-)-methyltransferase (rxn11548), EC 2.1.1.31
   S-Adenosyl-L-methionine + tRNA guanine => S-Adenosyl-homocysteine + H+ + tRNA containing N1-methylguanine  (cytosol)

349. S-Adenosyl-L-methionine:tRNA (guanine-N7-)-methyltransferase (rxn11550), EC 2.1.1.33
   S-Adenosyl-L-methionine + tRNA guanine => S-Adenosyl-homocysteine + tRNA containing N7-methylguanine  (cytosol)

350. GDPmannose:glucomannan 1,4-beta-D-mannosyltransferase (rxn11575), EC 2.4.1.32
   GDP-mannose + Glucomannan <=> GDP + Glucomannan longer by one mannose unit  (cytosol)

351. ferrochelatase (rxn12218)
   Fe2+ + Protoporphyrin <=> Heme + 2 H+  (cytosol)

352. Gly-Cys aminopeptidase (rxn12844), EC 3.4.11.2
   H2O + Gly-Cys => Glycine + L-Cysteine  (cytosol)

353. Gly-Leu aminopeptidase (rxn12845), EC 3.4.11.2
   H2O + Gly-Leu => Glycine + L-Leucine  (cytosol)

354. Gly-Phe aminopeptidase (rxn12846), EC 3.4.11.2
   H2O + Gly-Phe => Glycine + L-Phenylalanine  (cytosol)

355. Gly-Try aminopeptidase (rxn12847), EC 3.4.11.2
   H2O + Gly-Tyr => Glycine + L-Tyrosine  (cytosol)

356. 3-Hydroxybutyryl-CoA-hydratase (rxn13420)
   H2O + Crotonyl-CoA <=> 3-Hydroxybutyryl-CoA  (cytosol)

357. 3-Hydroxybutyryl-CoA-reductase (rxn13421)
   NAD + 3-Hydroxybutyryl-CoA <=> NADH + H+ + Acetoacetyl-CoA  (cytosol)

358. NADH dehydrogenase (methylmenaquinone7 & no proton) (rxn13728), EC 1.6.99.3
   NADH + H+ + methylmenaquinone 7 => NAD + methymenaquinol 7  (cytosol)

359. Peptidoglycan subunit synthesis (rxn13936)
   2 Undecaprenyl-diphospho-N-acetylmuramoyl--N-acetylglucosamine-L-ala-D-glu-meso-2-6-diaminopimeloyl-D-ala-D-ala => 2 H+ + 2 Bactoprenyl diphosphate + two linked disacharide pentapeptide murein units (uncrosslinked, middle of chain)  (cytosol)

360. ATP:N-acetyl-D-hexosamine 1-phosphotransferase (rxn14093), EC 2.7.1.162
   ATP + N-Acetyl-D-hexosamine <=> ADP + N-Acetyl-alpha-D-hexosamine 1-phosphate  (cytosol)

361. [enzyme]-S-sulfanylcysteine:tRNA-uridine sulfurtransferase(ATP-hydrolysing) (rxn14132), EC 2.8.1.4
   ATP + tRNA uridine + C15812 <=> PPi + AMP + C15811 + tRNA containing s2U  (cytosol)

362. AMP,sulfite:(acceptor) oxidoreductase (rxn03371), EC 1.8.99.2
   AMP + Cytochrome c3+ + Selenite => 2 H+ + Cytochrome c2+ + Adenylylselenate  (cytosol)

363. AMP,sulfite:(acceptor) oxidoreductase (rxn13994), EC 1.8.99.2
   2 Cytochrome c2+ + Adenylylselenate => AMP + 2 Cytochrome c3+ + Selenite  (cytosol)

364. ATP:[protein]-L-tyrosine O-phosphotransferase (receptor-type) (rxn06181), EC 2.7.10.1, 2.7.10.2, 2.7.12.1, 2.7.12.2
   ATP + Protein tyrosine => ADP + Protein tyrosine phosphate  (cytosol)

365. Protein-tyrosine-phosphate phosphohydrolase (rxn06182), EC 3.1.3.48
   H2O + Protein tyrosine phosphate => Phosphate + H+ + Protein tyrosine  (cytosol)